One subsystem of Fabibacter (bioasp/seed2lp), a genome-scale metabolic model of Roseivirga pacifica: 13 reactions and 18 genes.
The model file names no subsystems; reactions are grouped by the subsystem or pathway that their identifiers have in BiGG, VMH, KEGG or MetaCyc, so a group may be only a fragment of its pathway.

- L-Aspartate + ATP <=> 4-Phospho-L-aspartate + ADP in the cytosol. Aspartate kinase (EC 2.7.2.4), encoded by BMW98_RS02725 or thrA.
- L-Aspartate 4-semialdehyde + Nicotinamide adenine dinucleotide phosphate + Phosphate <=> 4-Phospho-L-aspartate + H+ + Nicotinamide adenine dinucleotide phosphate - reduced in the cytosol. Aspartate-semialdehyde dehydrogenase (EC 1.2.1.11), encoded by BMW98_RS04405.
- L-Allo-threonine + Nicotinamide adenine dinucleotide phosphate <=> L-2-Amino-3-oxobutanoate + H+ + Nicotinamide adenine dinucleotide phosphate - reduced in the cytosol. L-allo-threonine dehydrogenase (EC 1.1.1.381), encoded by BMW98_RS08655 or BMW98_RS18335.
- L-Homoserine + Nicotinamide adenine dinucleotide phosphate <=> L-Aspartate 4-semialdehyde + H+ + Nicotinamide adenine dinucleotide phosphate - reduced in the cytosol. Homoserine dehydrogenase (NADPH) (EC 1.1.1.3), encoded by BMW98_RS01850 or thrA.
- L-Aspartate 4-semialdehyde + Pyruvate => 2,3-Dihydrodipicolinate + H+ + 2 H2O in the cytosol. Dihydrodipicolinate synthase, encoded by BMW98_RS06055 or dapA.
- 2,3-Dihydrodipicolinate + H+ + Nicotinamide adenine dinucleotide phosphate - reduced => Nicotinamide adenine dinucleotide phosphate + 2,3,4,5-Tetrahydrodipicolinate in the cytosol. Dihydrodipicolinate reductase (NADPH) (EC 1.3.1.26), encoded by dapB.
- H2O + Succinyl-CoA + 2,3,4,5-Tetrahydrodipicolinate => Coenzyme A + N-Succinyl-2-L-amino-6-oxoheptanedioate in the cytosol. Tetrahydrodipicolinate succinylase (EC 2.3.1.117), encoded by BMW98_RS11570 or BMW98_RS16275.
- 2-Oxoglutarate + N-Succinyl-LL-2,6-diaminoheptanedioate <=> L-Glutamate + N-Succinyl-2-L-amino-6-oxoheptanedioate in the cytosol. Succinyldiaminopimelate transaminase (EC 2.6.1.17), encoded by BMW98_RS14270.
- ATP + L-Homoserine => ADP + H+ + O-Phospho-L-homoserine in the cytosol. Homoserine kinase (EC 2.7.1.39), encoded by BMW98_RS12630.
- H2O + O-Phospho-L-homoserine => Phosphate + L-Threonine in the cytosol. Threonine synthase (EC 4.2.3.1), encoded by thrC.
- H2O + N-Succinyl-LL-2,6-diaminoheptanedioate => LL-2,6-Diaminoheptanedioate + Succinate in the cytosol. Succinyl-diaminopimelate desuccinylase (EC 3.5.1.18), encoded by BMW98_RS08630 or BMW98_RS10900.
- LL-2,6-Diaminoheptanedioate <=> Meso-2,6-Diaminoheptanedioate in the cytosol. Diaminopimelate epimerase (EC 5.1.1.7), encoded by dapF.
- Meso-2,6-Diaminoheptanedioate + H+ => CO2 + L-Lysine in the cytosol. Diaminopimelate decarboxylase (EC 4.1.1.20), encoded by lysA.

Subsystem: Threonine and Lysine Metabolism